Methylocystis (asaldivar93/cobra): Reactions with no subsystem (part 4 of 6)
Organism: an organism or community that the file does not name
1166 reactions and 2688 genes.

560. _RXN_16615_Meis
   3Z-dodec-3-enoyl-ACPs + Malonyl-[acyl-carrier protein] + PROTON cy <=> 5Z-3-oxo-tetradec-5-enoyl-ACPs + Acyl carrier protein + CO2  (cytosol)
   Genes: G-44012

561. _RXN_16616_Meis
   5Z-3-oxo-tetradec-5-enoyl-ACPs + Nicotinamide adenine dinucleotide phosphate - reduced + PROTON cy <=> 3R-5Z-3-hydroxy-tetradec-5-enoyl-ACPs + Nicotinamide adenine dinucleotide phosphate  (cytosol)
   Genes: G-44013

562. _RXN_16619_Meis
   3R-5Z-3-hydroxy-tetradec-5-enoyl-ACPs <=> 2E-5Z-tetradeca-2-5-dienoyl-ACPs + H2O  (cytosol)
   Genes: G-44009

563. _RXN_16620_Meis
   2E-5Z-tetradeca-2-5-dienoyl-ACPs + Nicotinamide adenine dinucleotide - reduced + PROTON cy <=> 5Z-tetradec-5-enoyl-ACPs + Nicotinamide adenine dinucleotide  (cytosol)
   Genes: G-44014

564. _RXN1G_4143_Meis
   a trans-keto-C61-meroacyl-[acp] + ATP + H2O <=> CPD1G-408 + Diphosphate + Acyl carrier protein  (cytosol)
   Genes: G185E-8097

565. _RXN1G_4142_Meis
   a cis-keto-C60-meroacyl-[acp] + ATP + H2O <=> CPD1G-360 + Diphosphate + Acyl carrier protein  (cytosol)
   Genes: G185E-8097

566. _RXN1G_4141_Meis
   a trans-methoxy-C60-meroacyl-[acp] + ATP + H2O <=> CPD1G-252 + Diphosphate + Acyl carrier protein  (cytosol)
   Genes: G185E-8097

567. _RXN1G_4140_Meis
   a cis-methoxy-C59-meroacyl-[acp] + ATP + H2O <=> CPD1G-204 + Diphosphate + Acyl carrier protein  (cytosol)
   Genes: G185E-8097

568. _RXN1G_3993_Meis
   a C52-alpha-meroacyl-[acp] + ATP + H2O <=> CPD1G-124 + Diphosphate + Acyl carrier protein  (cytosol)
   Genes: G185E-8097

569. _RXN1G_582_Meis
   a cis,cis-delta19-37-C56:2-[acp] + Malonyl-[acyl-carrier protein] + PROTON cy <=> a cis,cis-delta21,39-3-oxo-C58:2-[acp] + Acyl carrier protein + CO2  (cytosol)
   Genes: G185E-6462

570. _RXN1G_374_Meis
   a cis,cis-delta17,35-C54:2-[acp] + Malonyl-[acyl-carrier protein] + PROTON cy <=> a cis,cis-delta19,37-3-oxo-C56:2-[acp] + Acyl carrier protein + CO2  (cytosol)
   Genes: G185E-6462

571. _RXN1G_1212_Meis
   a cis,cis-delta13,31-C50:2-[acp] + Malonyl-[acyl-carrier protein] + PROTON cy <=> a cis,cis-delta15,33-3-oxo-C52:2-[acp] + Acyl carrier protein + CO2  (cytosol)
   Genes: G185E-6462

572. _RXN1G_1015_Meis
   a cis,cis-delta11,29-C48:2-[acp] + Malonyl-[acyl-carrier protein] + PROTON cy <=> a cis,cis-delta13,31-3-oxo-C50:2-[acp] + Acyl carrier protein + CO2  (cytosol)
   Genes: G185E-6462

573. _RXN1G_818_Meis
   a cis,cis-delta9,27-C46:2-[acp] + Malonyl-[acyl-carrier protein] + PROTON cy <=> a cis,cis-delta11,29-3-oxo-C48:2-[acp] + Acyl carrier protein + CO2  (cytosol)
   Genes: G185E-6462

574. _RXN1G_557_Meis
   a cis,cis-delta7,25-C44:2-[acp] + Malonyl-[acyl-carrier protein] + PROTON cy <=> a cis,cis-delta9,27-3-oxo-C46:2-[acp] + Acyl carrier protein + CO2  (cytosol)
   Genes: G185E-6462

575. _RXN1G_334_Meis
   a cis,cis-delta5,23-C42:2-[acp] + Malonyl-[acyl-carrier protein] + PROTON cy <=> a cis,cis-delta7,25-3-oxo-C44:2-[acp] + Acyl carrier protein + CO2  (cytosol)
   Genes: G185E-6462

576. _RXN1G_79_Meis
   a cis,cis-delta3,21-C40:2-[acp] + Malonyl-[acyl-carrier protein] + PROTON cy <=> a cis,cis-delta5,23-3-oxo-C42:2-[acp] + Acyl carrier protein + CO2  (cytosol)
   Genes: G185E-6462

577. _RXN1G_883_Meis
   a cis,cis-delta17,29-C48:2-[acp] + Malonyl-[acyl-carrier protein] + PROTON cy <=> a cis,cis-delta19,31-3-oxo-C50:2-[acp] + Acyl carrier protein + CO2  (cytosol)
   Genes: G185E-6462

578. _RXN1G_660_Meis
   a cis,cis-delta15,27-C46:2-[acp] + Malonyl-[acyl-carrier protein] + PROTON cy <=> a cis,cis-delta17,29-3-oxo-C48:2-[acp] + Acyl carrier protein + CO2  (cytosol)
   Genes: G185E-6462

579. _RXN1G_424_Meis
   a cis,cis-delta13,25-C44:2-[acp] + Malonyl-[acyl-carrier protein] + PROTON cy <=> a cis,cis-delta15,27-3-oxo-C46:2-[acp] + Acyl carrier protein + CO2  (cytosol)
   Genes: G185E-6462

580. _RXN1G_32_Meis
   a cis,cis-delta11,23-C42:2-[acp] + Malonyl-[acyl-carrier protein] + PROTON cy <=> a cis,cis-delta13,25-3-oxo-C44:2-[acp] + Acyl carrier protein + CO2  (cytosol)
   Genes: G185E-6462

581. _RXN1G_580_Meis
   a cis,cis-delta9,21-C40:2-[acp] + Malonyl-[acyl-carrier protein] + PROTON cy <=> a cis,cis-delta11,23-3-oxo-C42:2-[acp] + Acyl carrier protein + CO2  (cytosol)
   Genes: G185E-6462

582. _RXN1G_172_Meis
   a cis,cis-delta7,19-C38:2-[acp] + Malonyl-[acyl-carrier protein] + PROTON cy <=> a cis,cis-delta9,21-3-oxo-C40:2-[acp] + Acyl carrier protein + CO2  (cytosol)
   Genes: G185E-6462

583. _RXN1G_89_Meis
   a cis,cis-delta5,17-C36:2-[acp] + Malonyl-[acyl-carrier protein] + PROTON cy <=> a cis,cis-delta7,19-3-oxo-C38:2-[acp] + Acyl carrier protein + CO2  (cytosol)
   Genes: G185E-6462

584. _RXN1G_202_Meis
   a cis,cis-delta3,15-C34:2-[acp] + Malonyl-[acyl-carrier protein] + PROTON cy <=> a cis,cis-delta5,17-3-oxo-C36:2-[acp] + Acyl carrier protein + CO2  (cytosol)
   Genes: G185E-6462

585. _RXN1G_132_Meis
   a cis-delta19-C38:1-[acp] + Malonyl-[acyl-carrier protein] + PROTON cy <=> a cis-delta21-3-oxo-C40:1-[acp] + Acyl carrier protein + CO2  (cytosol)
   Genes: G185E-6461

586. _RXN1G_1003_Meis
   a cis-delta17-C36:1-[acp] + Malonyl-[acyl-carrier protein] + PROTON cy <=> a cis-delta19-3-oxo-C38:1-[acp] + Acyl carrier protein + CO2  (cytosol)
   Genes: G185E-6461

587. _RXN1G_840_Meis
   a cis-delta15-C34:1-[acp] + Malonyl-[acyl-carrier protein] + PROTON cy <=> a cis-delta17-3-oxo-C36:1-[acp] + Acyl carrier protein + CO2  (cytosol)
   Genes: G185E-6461

588. _RXN1G_324_Meis
   a cis-delta13-C32:1-[acp] + Malonyl-[acyl-carrier protein] + PROTON cy <=> a cis-delta15-3-oxo-C34:1-[acp] + Acyl carrier protein + CO2  (cytosol)
   Genes: G185E-6461

589. _RXN1G_236_Meis
   a cis-delta11-C30:1-[acp] + Malonyl-[acyl-carrier protein] + PROTON cy <=> a cis-delta13-3-oxo-C32:1-[acp] + Acyl carrier protein + CO2  (cytosol)
   Genes: G185E-6461

590. _RXN1G_138_Meis
   a cis-delta9-C28:1-[acp] + Malonyl-[acyl-carrier protein] + PROTON cy <=> a cis-delta11-3-oxo-C30:1-[acp] + Acyl carrier protein + CO2  (cytosol)
   Genes: G185E-6461

591. _RXN1G_218_Meis
   a cis-delta7-C26:1-[acp] + Malonyl-[acyl-carrier protein] + PROTON cy <=> a cis-delta9-3-oxo-C28:1-[acp] + Acyl carrier protein + CO2  (cytosol)
   Genes: G185E-6461

592. _RXN1G_306_Meis
   a cis-delta5-C24:1-[acp] + Malonyl-[acyl-carrier protein] + PROTON cy <=> a cis-delta7-3-oxo-C26:1-[acp] + Acyl carrier protein + CO2  (cytosol)
   Genes: G185E-6461

593. _RXN1G_536_Meis
   Cerotoyl-ACPs + Coenzyme A <=> 3'-phosphoadenosine 5'-{3-[(3R)-3-hydroxy-2,2-dimethyl-4-oxo-4-{[3-({2-[(hexacosanoyl)sulfanyl]ethyl}amino)-3-oxopropyl]amino}butyl] dihydrogen diphosphate} + Acyl carrier protein  (cytosol)
   Genes: G185E-6762

594. _MALONYL_COA_ACP_TRANSACYL_RXN_Meis
   Malonyl-CoA + Acyl carrier protein <=> Coenzyme A + Malonyl-[acyl-carrier protein]  (cytosol)
   Genes: G-8321 or G185E-6458 or YOR221C or HS02028 or G-58735 or EG11317

595. _RXN1G_94_Meis
   a cis,cis-delta15,33-C52:2-[acp] + Malonyl-[acyl-carrier protein] + PROTON cy => a cis,cis-delta17,35-3-oxo-C54:2-[acp] + Acyl carrier protein + CO2  (cytosol)
   Genes: G185E-6462

596. _RXN_9549_Meis
   Palmitoyl-ACP (n-C16:0ACP) + H2O <=> Hexadecanoate (n-C16:0) + Acyl carrier protein + PROTON cy  (cytosol)

597. _RXN_9523_Meis
   Hexanoyl-ACP (n-C6:0ACP) + Malonyl-[acyl-carrier protein] + PROTON cy <=> 3-Oxooctanoyl-[acyl-carrier protein] + CO2 + Acyl carrier protein  (cytosol)
   Genes: AT5G46290 or G185E-6762 or EG10274

598. _RXN_9524_Meis
   3-Oxooctanoyl-[acyl-carrier protein] + Nicotinamide adenine dinucleotide phosphate - reduced + PROTON cy <=> (R)-3-Hydroxyoctanoyl-[acyl-carrier protein] + Nicotinamide adenine dinucleotide phosphate  (cytosol)
   Genes: AT1G24360 or G185E-6762 or HS03575 or HS07256

599. _4_2_1_59_RXN_Meis
   (R)-3-Hydroxyoctanoyl-[acyl-carrier protein] <=> Trans-Oct-2-enoyl-[acyl-carrier protein] + H2O  (cytosol)
   Genes: G185E-6762 or G66-33210 or EG11284

600. _RXN_9659_Meis
   Trans-Oct-2-enoyl-[acyl-carrier protein] + Nicotinamide adenine dinucleotide - reduced + PROTON cy <=> Octanoyl-ACP (n-C8:0ACP) + Nicotinamide adenine dinucleotide  (cytosol)
   Genes: G-10792 or G185E-6762 or EG11528

601. _RXN_9527_Meis
   Octanoyl-ACP (n-C8:0ACP) + Malonyl-[acyl-carrier protein] + PROTON cy <=> 3-Oxodecanoyl-[acyl-carrier protein] + CO2 + Acyl carrier protein  (cytosol)
   Genes: AT5G46290 or G185E-6762 or EG10274

602. _RXN_9535_Meis
   Dodecanoyl-ACP (n-C12:0ACP) + Malonyl-[acyl-carrier protein] + PROTON cy <=> 3-Oxotetradecanoyl-[acyl-carrier protein] + CO2 + Acyl carrier protein  (cytosol)
   Genes: AT5G46290 or G185E-6762 or EG10274

603. _RXN_9536_Meis
   3-Oxotetradecanoyl-[acyl-carrier protein] + Nicotinamide adenine dinucleotide phosphate - reduced + PROTON cy <=> (R)-3-Hydroxytetradecanoyl-[acyl-carrier protein] + Nicotinamide adenine dinucleotide phosphate  (cytosol)
   Genes: AT1G24360 or G185E-6762 or HS03575 or HS07256

604. _RXN_9537_Meis
   (R)-3-Hydroxytetradecanoyl-[acyl-carrier protein] <=> Trans-Tetradec-2-enoyl-[acyl-carrier protein] + H2O  (cytosol)
   Genes: G185E-6762 or G66-33210 or EG11284

605. _RXN_9662_Meis
   Trans-Tetradec-2-enoyl-[acyl-carrier protein] + Nicotinamide adenine dinucleotide - reduced + PROTON cy <=> Myristoyl-[acyl-carrier protein] + Nicotinamide adenine dinucleotide  (cytosol)
   Genes: G-10792 or G185E-6762 or EG11528

606. _RXN_9539_Meis
   Myristoyl-[acyl-carrier protein] + Malonyl-[acyl-carrier protein] + PROTON cy <=> 3-Oxohexadecanoyl-[acyl-carrier protein] + CO2 + Acyl carrier protein  (cytosol)
   Genes: AT5G46290 or G185E-6762 or EG10274

607. _RXN_9540_Meis
   3-Oxohexadecanoyl-[acyl-carrier protein] + Nicotinamide adenine dinucleotide phosphate - reduced + PROTON cy <=> R-3-Hydroxypalmitoyl-ACPs + Nicotinamide adenine dinucleotide phosphate  (cytosol)
   Genes: AT1G24360 or G185E-6762

608. _4_2_1_61_RXN_Meis
   R-3-Hydroxypalmitoyl-ACPs <=> H2O + Trans-Hexadec-2-enoyl-[acyl-carrier protein]  (cytosol)
   Genes: G185E-6762 or EG11284

609. _RXN_9663_Meis
   Trans-Hexadec-2-enoyl-[acyl-carrier protein] + Nicotinamide adenine dinucleotide - reduced + PROTON cy <=> Palmitoyl-ACP (n-C16:0ACP) + Nicotinamide adenine dinucleotide  (cytosol)
   Genes: G-10792 or G185E-6762 or EG11528

610. _RXN_9531_Meis
   Decanoyl-ACP (n-C10:0ACP) + Malonyl-[acyl-carrier protein] + PROTON cy <=> 3-Oxododecanoyl-[acyl-carrier protein] + CO2 + Acyl carrier protein  (cytosol)
   Genes: AT5G46290 or G185E-6762 or EG10274

611. _RXN_9532_Meis
   3-Oxododecanoyl-[acyl-carrier protein] + Nicotinamide adenine dinucleotide phosphate - reduced + PROTON cy <=> (R)-3-Hydroxydodecanoyl-[acyl-carrier protein] + Nicotinamide adenine dinucleotide phosphate  (cytosol)
   Genes: AT1G24360 or G185E-6762 or HS03575 or HS07256

612. _RXN_9533_Meis
   (R)-3-Hydroxydodecanoyl-[acyl-carrier protein] <=> Trans-Dodec-2-enoyl-[acyl-carrier protein] + H2O  (cytosol)
   Genes: G185E-6762 or G-44009 or G66-33210 or EG11284

613. _RXN_16614_Meis
   Trans-Dodec-2-enoyl-[acyl-carrier protein] <=> 3Z-dodec-3-enoyl-ACPs  (cytosol)
   Genes: G-44009

614. _RXN_9661_Meis
   Trans-Dodec-2-enoyl-[acyl-carrier protein] + Nicotinamide adenine dinucleotide - reduced + PROTON cy <=> Dodecanoyl-ACP (n-C12:0ACP) + Nicotinamide adenine dinucleotide  (cytosol)
   Genes: G-10792 or G185E-6762 or EG11528

615. _RXN_9516_Meis
   Butyryl-ACP (n-C4:0ACP) + Malonyl-[acyl-carrier protein] + PROTON cy <=> 3-Oxohexanoyl-[acyl-carrier protein] + CO2 + Acyl carrier protein  (cytosol)
   Genes: AT5G46290 or G185E-6762 or EG10274

616. _RXN_9518_Meis
   3-Oxohexanoyl-[acyl-carrier protein] + Nicotinamide adenine dinucleotide phosphate - reduced + PROTON cy <=> (R)-3-Hydroxyhexanoyl-[acyl-carrier protein] + Nicotinamide adenine dinucleotide phosphate  (cytosol)
   Genes: AT1G24360 or G185E-6762 or HS03575 or HS07256

617. _RXN_9520_Meis
   (R)-3-Hydroxyhexanoyl-[acyl-carrier protein] <=> Trans-Hex-2-enoyl-[acyl-carrier protein] + H2O  (cytosol)
   Genes: G185E-6762 or G66-33210 or EG11284

618. _RXN_9658_Meis
   Trans-Hex-2-enoyl-[acyl-carrier protein] + Nicotinamide adenine dinucleotide - reduced + PROTON cy <=> Hexanoyl-ACP (n-C6:0ACP) + Nicotinamide adenine dinucleotide  (cytosol)
   Genes: G-10792 or G185E-6762 or EG11528

619. _RXN_9623_Meis
   Hexadecanoate (n-C16:0) + Coenzyme A + ATP <=> Palmitoyl-CoA (n-C16:0CoA) + Diphosphate + AMP  (cytosol)
   Genes: HS07766 or HS06695

620. _ACYL_COA_DEHYDROGENASE_NADP__RXN_Meis
   Palmitoyl-CoA (n-C16:0CoA) => Acyl-CoA  (cytosol)

621. _RXN0_2361_Meis
   NQBRVZNDBBMBLJ-MQTLHLSBSA-K + (2S,6R)-2-azaniumyl-6-{[(4R)-4-{[(2S)-2-azaniumylpropanoyl]amino}-4-carboxylatobutanoyl]amino}heptanedioate + ATP <=> PROTON cy + UDP-N-acetylmuramoyl-L-alanyl-D-gamma-glutamyl-meso-2,6-diaminopimelate + ADP + Phosphate  (cytosol)
   Genes: G-55109 or EG12440

622. _NAG1P_URIDYLTRANS_RXN_Meis
   UTP + 1-(N-acetyl-alpha-D-glucosamine) phosphate + PROTON cy <=> UDP-N-acetyl-D-glucosamine + Diphosphate  (cytosol)
   Genes: YDL103C or G-10033 or G-14920 or AT2G35020 or G-58749 or EG11198

623. _UDPGLCNACEPIM_RXN_Meis
   UDP-N-acetyl-D-glucosamine <=> LFTYTUAZOPRMMI-ZYQOOJPVSA-L  (cytosol)
   Genes: BSU35660 or G-44666 or G-44682 or EG11451

624. _UDPMANNACADEHYDROG_RXN_Meis
   2 Nicotinamide adenine dinucleotide + LFTYTUAZOPRMMI-ZYQOOJPVSA-L + H2O <=> 2 Nicotinamide adenine dinucleotide - reduced + 3 PROTON cy + DZOGQXKQLXAPND-XHUKORKBSA-K  (cytosol)
   Genes: EG11452

625. _231157_RXN_Meis
   Acetyl-CoA + D-Glucosamine 1-phosphate <=> 1-(N-acetyl-alpha-D-glucosamine) phosphate + Coenzyme A + PROTON cy  (cytosol)
   Genes: G-58749 or EG11198

626. _RXN0_4621_Meis
   (2R)-2-{[(1R,2S,3R,4R,5R)-4-(acetylamino)-2-hydroxy-6,8-dioxabicyclo[3.2.1]oct-3-yl]oxy}propanoic acid + ATP + H2O <=> PROTON cy + N-acetylmuramate 6-phosphate + ADP  (cytosol)
   Genes: G-55107 or G6880

627. _RXN0_4641_Meis
   N-acetylmuramate 6-phosphate + H2O => N-Acetyl-D-glucosamine 6-phosphate + D-Lactate  (cytosol)
   Genes: G7263

628. _NAG6PDEACET_RXN_Meis
   N-Acetyl-D-glucosamine 6-phosphate + H2O => D-Glucosamine 6-phosphate + Acetate  (cytosol)
   Genes: G-9982 or G-14699 or EG10632

629. _RXN0_2042_Meis
   Phenylacetyl-CoA + O2 + Nicotinamide adenine dinucleotide phosphate - reduced + PROTON cy <=> 2-(1,2-epoxy-1,2-dihydrophenyl)acetyl-CoA + Nicotinamide adenine dinucleotide phosphate + H2O  (cytosol)
   Genes: G-12258 or G-12259 or G-12260 or G-12261 or G6710 or G6711 or G6709 or G6713

630. _RXN0_6510_Meis
   2-(1,2-epoxy-1,2-dihydrophenyl)acetyl-CoA <=> 2-oxepin-2(3H)-ylideneacetyl-CoA  (cytosol)
   Genes: G-12262

631. _RXN0_2142_Meis
   a (5Z)-3-oxo-dodec-5-enoyl-[acp] + Nicotinamide adenine dinucleotide phosphate - reduced + PROTON cy <=> a (3R)-hydroxy cis delta5-dodecenoyl-[acp] + Nicotinamide adenine dinucleotide phosphate  (cytosol)
   Genes: EG11318

632. _RXN0_2144_Meis
   a (3R)-hydroxy cis delta5-dodecenoyl-[acp] <=> H2O + Trans-D3-cis-D5-dodecenoyl-ACPs  (cytosol)
   Genes: EG11284

633. _RXN0_2145_Meis
   Trans-D3-cis-D5-dodecenoyl-ACPs + Nicotinamide adenine dinucleotide - reduced + PROTON cy <=> Nicotinamide adenine dinucleotide + Cis-dodec-5-enoyl-[acyl-carrier protein] (n-C12:1)  (cytosol)
   Genes: EG11528

634. _FERREDOXIN__NITRITE_REDUCTASE_RXN_Meis
   Nitrite + 8 PROTON cy + 6 Reduced ferredoxin => Ammonia + 6 Oxidized ferredoxin + 2 H2O  (cytosol)
   Genes: SYNPCC7942_1240

635. _1772_RXN_Meis
   Nitrate + 2 PROTON cy + 2 Reduced ferredoxin => Nitrite + 2 Oxidized ferredoxin + H2O  (cytosol)
   Genes: G-10230 or G-10231

636. _RXN_10062_Meis
   Trans-D2-hexacos-2-enoyl-ACPs + Nicotinamide adenine dinucleotide - reduced + PROTON cy <=> Cerotoyl-ACPs + Nicotinamide adenine dinucleotide  (cytosol)
   Genes: G185E-6762

637. _RXN_10060_Meis
   3-oxo-cerotoyl-ACPs + Nicotinamide adenine dinucleotide phosphate - reduced + PROTON cy <=> R-3-hydroxycerotoyl-ACPs + Nicotinamide adenine dinucleotide phosphate  (cytosol)
   Genes: G185E-6762

638. _RXN_10061_Meis
   R-3-hydroxycerotoyl-ACPs <=> Trans-D2-hexacos-2-enoyl-ACPs + H2O  (cytosol)
   Genes: G185E-6762

639. _RXN_10059_Meis
   Lignoceroyl-ACPs + Malonyl-CoA + PROTON cy <=> 3-oxo-cerotoyl-ACPs + Coenzyme A + CO2  (cytosol)
   Genes: G185E-6762

640. _RXN1G_4355_Meis
   ATP + 3'-phosphoadenosine 5'-{3-[(3R)-3-hydroxy-2,2-dimethyl-4-oxo-4-{[3-({2-[(hexacosanoyl)sulfanyl]ethyl}amino)-3-oxopropyl]amino}butyl] dihydrogen diphosphate} + Bicarbonate <=> 2-carboxyhexacosanoyl-CoA + ADP + Phosphate + PROTON cy  (cytosol)
   Genes: G185E-8095 or G185E-7554

641. _RXN1G_296_Meis
   CPD1G-360 + 2-carboxyhexacosanoyl-CoA + PKS13 <=> 3-oxo-C86-cis-keto-mycolate-pks13 + CO2 + Coenzyme A + AMP  (cytosol)

642. _RXN1G_295_Meis
   CPD1G-252 + 2-carboxyhexacosanoyl-CoA + PKS13 <=> 3-oxo-C86-trans-methoxy-mycolate-pks13 + CO2 + Coenzyme A + AMP  (cytosol)

643. _RXN1G_297_Meis
   CPD1G-408 + 2-carboxyhexacosanoyl-CoA + PKS13 <=> 3-oxo-C87-trans-keto-mycolate-pks13 + CO2 + Coenzyme A + AMP  (cytosol)

644. _RXN1G_98_Meis
   CPD1G-204 + 2-carboxyhexacosanoyl-CoA + PKS13 <=> 3-oxo-C85-cis-methoxy-mycolate-pks13 + Coenzyme A + AMP + CO2  (cytosol)

645. _RXN1G_181_Meis
   CPD1G-124 + 2-carboxyhexacosanoyl-CoA + PKS13 <=> 3-oxo-C78-alpha-mycolate-pks13 + AMP + Coenzyme A + CO2  (cytosol)

646. _RXN1G_679_Meis
   a trans-delta2-cis,cis-delta21,39-C58:3-[acp] + Nicotinamide adenine dinucleotide - reduced + PROTON cy <=> a cis,cis-delta21,39-C58:2-[acp] + Nicotinamide adenine dinucleotide  (cytosol)
   Genes: G185E-5668

647. _RXN1G_617_Meis
   a cis,cis-delta21,39-3-oxo-C58:2-[acp] + Nicotinamide adenine dinucleotide phosphate - reduced + PROTON cy <=> a cis,cis-delta-21,39-3-hydroxy-C58:2-[acyl-carrier-protein] + Nicotinamide adenine dinucleotide phosphate  (cytosol)
   Genes: G185E-5667

648. _RXN1G_648_Meis
   a cis,cis-delta-21,39-3-hydroxy-C58:2-[acyl-carrier-protein] <=> a trans-delta2-cis,cis-delta21,39-C58:3-[acp] + H2O  (cytosol)
   Genes: G185E-4779 or G185E-4778

649. _RXN1G_471_Meis
   a trans-delta2-cis,cis-delta19,37-C56:3-[acp] + Nicotinamide adenine dinucleotide - reduced + PROTON cy <=> a cis,cis-delta19-37-C56:2-[acp] + Nicotinamide adenine dinucleotide  (cytosol)
   Genes: G185E-5668

650. _RXN1G_409_Meis
   a cis,cis-delta19,37-3-oxo-C56:2-[acp] + Nicotinamide adenine dinucleotide phosphate - reduced + PROTON cy <=> a cis,cis-delta 19,37-3-hydroxy-C56:2-[acyl-carrier-protein] + Nicotinamide adenine dinucleotide phosphate  (cytosol)
   Genes: G185E-5667

651. _RXN1G_440_Meis
   a cis,cis-delta 19,37-3-hydroxy-C56:2-[acyl-carrier-protein] <=> a trans-delta2-cis,cis-delta19,37-C56:3-[acp] + H2O  (cytosol)
   Genes: G185E-4779 or G185E-4778

652. _RXN1G_276_Meis
   a trans-delta2-cis,cis-delta17,35-C54:3-[acp] + Nicotinamide adenine dinucleotide - reduced + PROTON cy <=> a cis,cis-delta17,35-C54:2-[acp] + Nicotinamide adenine dinucleotide  (cytosol)
   Genes: G185E-5668

653. _RXN1G_184_Meis
   a cis,cis-delta17,35-3-oxo-C54:2-[acp] + Nicotinamide adenine dinucleotide phosphate - reduced + PROTON cy <=> a cis,cis-delta 17,35-3-hydroxy-C54:2-[acyl-carrier-protein] + Nicotinamide adenine dinucleotide phosphate  (cytosol)
   Genes: G185E-5667

654. _RXN1G_220_Meis
   a cis,cis-delta 17,35-3-hydroxy-C54:2-[acyl-carrier-protein] <=> a trans-delta2-cis,cis-delta17,35-C54:3-[acp] + H2O  (cytosol)
   Genes: G185E-4779 or G185E-4778

655. _RXN1G_1325_Meis
   a trans-delta2-cis,cis-delta15,33-C52:3-[acp] + Nicotinamide adenine dinucleotide - reduced + PROTON cy <=> a cis,cis-delta15,33-C52:2-[acp] + Nicotinamide adenine dinucleotide  (cytosol)
   Genes: G185E-5668

656. _RXN1G_1247_Meis
   a cis,cis-delta15,33-3-oxo-C52:2-[acp] + Nicotinamide adenine dinucleotide phosphate - reduced + PROTON cy <=> a cis,cis-delta 15,33-3-hydroxy-C52:2-[acyl-carrier-protein] + Nicotinamide adenine dinucleotide phosphate  (cytosol)
   Genes: G185E-5667

657. _RXN1G_1278_Meis
   a cis,cis-delta 15,33-3-hydroxy-C52:2-[acyl-carrier-protein] <=> a trans-delta2-cis,cis-delta15,33-C52:3-[acp] + H2O  (cytosol)
   Genes: G185E-4779 or G185E-4778

658. _RXN1G_1117_Meis
   a trans-delta2-cis,cis-delta13,31-C50:3-[acp] + Nicotinamide adenine dinucleotide - reduced + PROTON cy <=> a cis,cis-delta13,31-C50:2-[acp] + Nicotinamide adenine dinucleotide  (cytosol)
   Genes: G185E-5668

659. _RXN1G_1050_Meis
   a cis,cis-delta13,31-3-oxo-C50:2-[acp] + Nicotinamide adenine dinucleotide phosphate - reduced + PROTON cy <=> a cis,cis-delta 13,31-3-hydroxy C50:2-[acyl-carrier-protein] + Nicotinamide adenine dinucleotide phosphate  (cytosol)
   Genes: G185E-5667

660. _RXN1G_1081_Meis
   a cis,cis-delta 13,31-3-hydroxy C50:2-[acyl-carrier-protein] <=> a trans-delta2-cis,cis-delta13,31-C50:3-[acp] + H2O  (cytosol)
   Genes: G185E-4779 or G185E-4778

661. _RXN1G_915_Meis
   a trans-delta2-cis,cis-delta11,29-C48:3-[acp] + Nicotinamide adenine dinucleotide - reduced + PROTON cy <=> a cis,cis-delta11,29-C48:2-[acp] + Nicotinamide adenine dinucleotide  (cytosol)
   Genes: G185E-5668

662. _RXN1G_853_Meis
   a cis,cis-delta11,29-3-oxo-C48:2-[acp] + Nicotinamide adenine dinucleotide phosphate - reduced + PROTON cy <=> a cis,cis-delta 11,29-3-hydroxy C48:2-[acyl-carrier-protein] + Nicotinamide adenine dinucleotide phosphate  (cytosol)
   Genes: G185E-5667

663. _RXN1G_884_Meis
   a cis,cis-delta 11,29-3-hydroxy C48:2-[acyl-carrier-protein] <=> a trans-delta2-cis,cis-delta11,29-C48:3-[acp] + H2O  (cytosol)
   Genes: G185E-4779 or G185E-4778

664. _RXN1G_686_Meis
   a trans-delta2-cis,cis-delta9,27-C46:3-[acp] + Nicotinamide adenine dinucleotide - reduced + PROTON cy <=> a cis,cis-delta9,27-C46:2-[acp] + Nicotinamide adenine dinucleotide  (cytosol)
   Genes: G185E-5668

665. _RXN1G_613_Meis
   a cis,cis-delta9,27-3-oxo-C46:2-[acp] + Nicotinamide adenine dinucleotide phosphate - reduced + PROTON cy <=> a cis,cis-delta9,27-3-hydroxyC46:2-[acp] + Nicotinamide adenine dinucleotide phosphate  (cytosol)
   Genes: G185E-5667

666. _RXN1G_645_Meis
   a cis,cis-delta9,27-3-hydroxyC46:2-[acp] <=> a trans-delta2-cis,cis-delta9,27-C46:3-[acp] + H2O  (cytosol)
   Genes: G185E-4779 or G185E-4778

667. _RXN1G_468_Meis
   a trans-delta2-cis,cis-delta7,25-C44:3-[acp] + Nicotinamide adenine dinucleotide - reduced + PROTON cy <=> a cis,cis-delta7,25-C44:2-[acp] + Nicotinamide adenine dinucleotide  (cytosol)
   Genes: G185E-5668

668. _RXN1G_384_Meis
   a cis,cis-delta7,25-3-oxo-C44:2-[acp] + Nicotinamide adenine dinucleotide phosphate - reduced + PROTON cy <=> a cis,cis-delta7,25-3-hydroxyC44:2-[acp] + Nicotinamide adenine dinucleotide phosphate  (cytosol)
   Genes: G185E-5667

669. _RXN1G_425_Meis
   a cis,cis-delta7,25-3-hydroxyC44:2-[acp] <=> a trans-delta2-cis,cis-delta7,25-C44:3-[acp] + H2O  (cytosol)
   Genes: G185E-4778 or G185E-4777

670. _RXN1G_248_Meis
   a trans-delta2-cis,cis-delta5,23-C42:3-[acp] + Nicotinamide adenine dinucleotide - reduced + PROTON cy <=> a cis,cis-delta5,23-C42:2-[acp] + Nicotinamide adenine dinucleotide  (cytosol)
   Genes: G185E-5668

671. _RXN1G_182_Meis
   a cis,cis-delta5,23-3-oxo-C42:2-[acp] + Nicotinamide adenine dinucleotide phosphate - reduced + PROTON cy <=> a cis,cis-delta5,23-3-hydroxyC42:2-[acp] + Nicotinamide adenine dinucleotide phosphate  (cytosol)
   Genes: G185E-5667

672. _RXN1G_214_Meis
   a cis,cis-delta5,23-3-hydroxyC42:2-[acp] <=> a trans-delta2-cis,cis-delta5,23-C42:3-[acp] + H2O  (cytosol)
   Genes: G185E-4778 or G185E-4777

673. _RXN1G_1057_Meis
   a trans-delta2-cis,cis-delta19,31-C50:3-[acp] + Nicotinamide adenine dinucleotide - reduced + PROTON cy <=> a cis,cis-delta19,31-C50:2-[acp] + Nicotinamide adenine dinucleotide  (cytosol)
   Genes: G185E-5668

674. _RXN1G_951_Meis
   a cis,cis-delta19,31-3-oxo-C50:2-[acp] + Nicotinamide adenine dinucleotide phosphate - reduced + PROTON cy <=> a cis,cis-delta19,31-3-hydroxyC50:2-[acp] + Nicotinamide adenine dinucleotide phosphate  (cytosol)
   Genes: G185E-5667

675. _RXN1G_1004_Meis
   a cis,cis-delta19,31-3-hydroxyC50:2-[acp] <=> a trans-delta2-cis,cis-delta19,31-C50:3-[acp] + H2O  (cytosol)
   Genes: G185E-4779 or G185E-4778

676. _RXN1G_820_Meis
   a trans-delta2-cis,cis-delta17,29-C48:3-[acp] + Nicotinamide adenine dinucleotide - reduced + PROTON cy <=> a cis,cis-delta17,29-C48:2-[acp] + Nicotinamide adenine dinucleotide  (cytosol)
   Genes: G185E-5668

677. _RXN1G_717_Meis
   a cis,cis-delta17,29-3-oxo-C48:2-[acp] + Nicotinamide adenine dinucleotide phosphate - reduced + PROTON cy <=> a cis,cis-delta 17,29-3-hydroxy C48:2-[acyl-carrier-protein] + Nicotinamide adenine dinucleotide phosphate  (cytosol)
   Genes: G185E-5667

678. _RXN1G_760_Meis
   a cis,cis-delta 17,29-3-hydroxy C48:2-[acyl-carrier-protein] <=> a trans-delta2-cis,cis-delta17,29-C48:3-[acp] + H2O  (cytosol)
   Genes: G185E-4779 or G185E-4778

679. _RXN1G_607_Meis
   a trans-delta2-cis,cis-delta15,27-C46:3-[acp] + Nicotinamide adenine dinucleotide - reduced + PROTON cy <=> a cis,cis-delta15,27-C46:2-[acp] + Nicotinamide adenine dinucleotide  (cytosol)
   Genes: G185E-5668

680. _RXN1G_481_Meis
   a cis,cis-delta15,27-3-oxo-C46:2-[acp] + Nicotinamide adenine dinucleotide phosphate - reduced + PROTON cy <=> a cis,cis-delta15,27-3-hydroxyC46:2-[acp] + Nicotinamide adenine dinucleotide phosphate  (cytosol)
   Genes: G185E-5667

681. _RXN1G_554_Meis
   a cis,cis-delta15,27-3-hydroxyC46:2-[acp] <=> a trans-delta2-cis,cis-delta15,27-C46:3-[acp] + H2O  (cytosol)
   Genes: G185E-4779 or G185E-4778

682. _RXN1G_337_Meis
   a trans-delta2-cis,cis-delta13,25-C44:3-[acp] + Nicotinamide adenine dinucleotide - reduced + PROTON cy <=> a cis,cis-delta13,25-C44:2-[acp] + Nicotinamide adenine dinucleotide  (cytosol)
   Genes: G185E-5668

683. _RXN1G_203_Meis
   a cis,cis-delta13,25-3-oxo-C44:2-[acp] + Nicotinamide adenine dinucleotide phosphate - reduced + PROTON cy <=> a cis,cis 13,25-3-hydroxy C44:2-[acyl-carrier-protein] + Nicotinamide adenine dinucleotide phosphate  (cytosol)
   Genes: G185E-5667

684. _RXN1G_294_Meis
   a cis,cis 13,25-3-hydroxy C44:2-[acyl-carrier-protein] <=> a trans-delta2-cis,cis-delta13,25-C44:3-[acp] + H2O  (cytosol)
   Genes: G185E-4778 or G185E-4777

685. _RXN1G_196_Meis
   a trans-delta2-cis,cis-delta11,23-C42:3-[acp] + Nicotinamide adenine dinucleotide - reduced + PROTON cy <=> a cis,cis-delta11,23-C42:2-[acp] + Nicotinamide adenine dinucleotide  (cytosol)
   Genes: G185E-5668

686. _RXN1G_637_Meis
   a cis,cis-delta11,23-3-oxo-C42:2-[acp] + Nicotinamide adenine dinucleotide phosphate - reduced + PROTON cy <=> a cis,cis-delta 11,23-3-hydroxy C42:2-[acyl-carrier-protein] + Nicotinamide adenine dinucleotide phosphate  (cytosol)
   Genes: G185E-5667

687. _RXN1G_127_Meis
   a cis,cis-delta 11,23-3-hydroxy C42:2-[acyl-carrier-protein] <=> a trans-delta2-cis,cis-delta11,23-C42:3-[acp] + H2O  (cytosol)
   Genes: G185E-4778 or G185E-4777

688. _RXN1G_509_Meis
   a trans-delta2-cis,cis-9,21-C40:3-[acp] + Nicotinamide adenine dinucleotide - reduced + PROTON cy <=> a cis,cis-delta9,21-C40:2-[acp] + Nicotinamide adenine dinucleotide  (cytosol)
   Genes: G185E-5668

689. _RXN1G_252_Meis
   a cis,cis-delta9,21-3-oxo-C40:2-[acp] + Nicotinamide adenine dinucleotide phosphate - reduced + PROTON cy <=> a cis,cis-delta 9,21-3-hydroxy C40:2-[acyl-carrier-protein] + Nicotinamide adenine dinucleotide phosphate  (cytosol)
   Genes: G185E-5667

690. _RXN1G_309_Meis
   a cis,cis-delta 9,21-3-hydroxy C40:2-[acyl-carrier-protein] <=> a trans-delta2-cis,cis-9,21-C40:3-[acp] + H2O  (cytosol)
   Genes: G185E-4778 or G185E-4777

691. _RXN1G_339_Meis
   a trans-delta2-cis-cis-delta7-19-C38:3-[acp] + Nicotinamide adenine dinucleotide - reduced + PROTON cy <=> a cis,cis-delta7,19-C38:2-[acp] + Nicotinamide adenine dinucleotide  (cytosol)
   Genes: G185E-5668

692. _RXN1G_262_Meis
   a cis,cis-delta7,19-3-oxo-C38:2-[acp] + Nicotinamide adenine dinucleotide phosphate - reduced + PROTON cy <=> a cis,cis-delta7,19-3-hydroxyC38:2-[acp] + Nicotinamide adenine dinucleotide phosphate  (cytosol)
   Genes: G185E-5667

693. _RXN1G_308_Meis
   a cis,cis-delta7,19-3-hydroxyC38:2-[acp] <=> a trans-delta2-cis-cis-delta7-19-C38:3-[acp] + H2O  (cytosol)
   Genes: G185E-4778 or G185E-4777

694. _RXN1G_193_Meis
   a trans-delta2-cis,cis-5,17-C36:3-[acp] + Nicotinamide adenine dinucleotide - reduced + PROTON cy <=> a cis,cis-delta5,17-C36:2-[acp] + Nicotinamide adenine dinucleotide  (cytosol)
   Genes: G185E-5668

695. _RXN1G_408_Meis
   a cis,cis-delta5,17-3-oxo-C36:2-[acp] + Nicotinamide adenine dinucleotide phosphate - reduced + PROTON cy <=> a cis,cis-delta5,17-3-hydroxyC36:2[acp] + Nicotinamide adenine dinucleotide phosphate  (cytosol)
   Genes: G185E-5667

696. _RXN1G_464_Meis
   a cis,cis-delta5,17-3-hydroxyC36:2[acp] <=> a trans-delta2-cis,cis-5,17-C36:3-[acp] + H2O  (cytosol)
   Genes: G185E-4778 or G185E-4777

697. _RXN1G_287_Meis
   a cis-delta21-3-oxo-C40:1-[acp] + Nicotinamide adenine dinucleotide phosphate - reduced + PROTON cy <=> a cis-delta21-3-hydroxyC40:1-[acp] + Nicotinamide adenine dinucleotide phosphate  (cytosol)
   Genes: G185E-5667

698. _RXN1G_355_Meis
   a cis-delta21-3-hydroxyC40:1-[acp] <=> a trans-delta2-cis-delta21-C40:2-[acp] + H2O  (cytosol)
   Genes: G185E-4778 or G185E-4777

699. _RXN1G_53_Meis
   a trans-delta2-cis-delta21-C40:2-[acp] <=> a cis,cis-delta3,21-C40:2-[acp]  (cytosol)
   Genes: G185E-5309 or G185E-5308

700. _RXN1G_1130_Meis
   a trans-delta2-cis-delta19-C38:2-[acp] + Nicotinamide adenine dinucleotide - reduced + PROTON cy <=> a cis-delta19-C38:1-[acp] + Nicotinamide adenine dinucleotide  (cytosol)
   Genes: G185E-5668

701. _RXN1G_1053_Meis
   a cis-delta19-3-oxo-C38:1-[acp] + Nicotinamide adenine dinucleotide phosphate - reduced + PROTON cy <=> a cis-delta19-3-hydroxyC38:1-[acp] + Nicotinamide adenine dinucleotide phosphate  (cytosol)
   Genes: G185E-5667

702. _RXN1G_1084_Meis
   a cis-delta19-3-hydroxyC38:1-[acp] <=> a trans-delta2-cis-delta19-C38:2-[acp] + H2O  (cytosol)
   Genes: G185E-4778 or G185E-4777

703. _RXN1G_962_Meis
   a trans-delta2-cis-delta17-C36:2-[acp] + Nicotinamide adenine dinucleotide - reduced + PROTON cy => a cis-delta17-C36:1-[acp] + Nicotinamide adenine dinucleotide  (cytosol)
   Genes: G185E-5668

704. _RXN1G_881_Meis
   a cis-delta17-3-oxo-C36:1-[acp] + Nicotinamide adenine dinucleotide phosphate - reduced + PROTON cy <=> a cis-delta17-3-hydroxyC36:1-[acp] + Nicotinamide adenine dinucleotide phosphate  (cytosol)
   Genes: G185E-5667

705. _RXN1G_912_Meis
   a cis-delta17-3-hydroxyC36:1-[acp] <=> a trans-delta2-cis-delta17-C36:2-[acp] + H2O  (cytosol)
   Genes: G185E-4778 or G185E-4777

706. _RXN1G_396_Meis
   a trans-delta2-cis-delta15-C34:2-[acp] + Nicotinamide adenine dinucleotide - reduced + PROTON cy <=> a cis-delta15-C34:1-[acp] + Nicotinamide adenine dinucleotide  (cytosol)
   Genes: G185E-5668

707. _RXN1G_358_Meis
   a cis-delta15-3-oxo-C34:1-[acp] + Nicotinamide adenine dinucleotide phosphate - reduced + PROTON cy <=> a cis-delta15-3-hydroxyC34:1-[acp] + Nicotinamide adenine dinucleotide phosphate  (cytosol)
   Genes: G185E-5667

708. _RXN1G_377_Meis
   a cis-delta15-3-hydroxyC34:1-[acp] <=> a trans-delta2-cis-delta15-C34:2-[acp] + H2O  (cytosol)
   Genes: G185E-4778 or G185E-4777

709. _RXN1G_674_Meis
   a trans-delta2-cis-delta15-C34:2-[acp] <=> a cis,cis-delta3,15-C34:2-[acp]  (cytosol)
   Genes: G185E-5308 or G185E-5309

710. _RXN1G_299_Meis
   a trans-delta2-cis-delta13-C32:2-[acp] + Nicotinamide adenine dinucleotide - reduced + PROTON cy <=> a cis-delta13-C32:1-[acp] + Nicotinamide adenine dinucleotide  (cytosol)
   Genes: G185E-5668

711. _RXN1G_260_Meis
   a cis-delta13-3-oxo-C32:1-[acp] + Nicotinamide adenine dinucleotide phosphate - reduced + PROTON cy <=> a cis-delta13-3-hydroxyC32:1-[acp] + Nicotinamide adenine dinucleotide phosphate  (cytosol)
   Genes: G185E-5667

712. _RXN1G_279_Meis
   a cis-delta13-3-hydroxyC32:1-[acp] <=> a trans-delta2-cis-delta13-C32:2-[acp] + H2O  (cytosol)
   Genes: G185E-4778 or G185E-4777

713. _RXN1G_210_Meis
   a trans-delta2-cis-delta11-C30:2-[acp] + Nicotinamide adenine dinucleotide - reduced + PROTON cy <=> a cis-delta11-C30:1-[acp] + Nicotinamide adenine dinucleotide  (cytosol)
   Genes: G185E-5668

714. _RXN1G_163_Meis
   a cis-delta11-3-oxo-C30:1-[acp] + Nicotinamide adenine dinucleotide phosphate - reduced + PROTON cy <=> a cis-delta11-3-hydroxyC30:1-[acp] + Nicotinamide adenine dinucleotide phosphate  (cytosol)
   Genes: G185E-5667

715. _RXN1G_188_Meis
   a cis-delta11-3-hydroxyC30:1-[acp] <=> a trans-delta2-cis-delta11-C30:2-[acp] + H2O  (cytosol)
   Genes: G185E-4778 or G185E-4777

716. _UDP_N_ACETYLGLUCOSAMINE_4_EPIMERASE_RXN_Meis
   UDP-N-acetyl-D-glucosamine <=> LFTYTUAZOPRMMI-NESSUJCYSA-L  (cytosol)
   Genes: BSU38860 or G-10027 or G-10028 or HS04117 or G-10034 or G-44735 or G185E-7913

717. _111136_RXN_Meis
   2 Nicotinamide adenine dinucleotide + UDP-N-acetyl-D-glucosamine + H2O <=> 2 Nicotinamide adenine dinucleotide - reduced + 3 PROTON cy + (2S,3S,4R,5R,6R)-5-acetamido-6-({[({[(2R,3S,4R,5R)-5-(2,4-dioxo-3,4-dihydropyrimidin-1(2H)-yl)-3,4-dihydroxytetrahydrofuran-2-yl]methoxy}phosphinato)oxy]phosphinato}oxy)-3,4-dihydroxytetrahydro-2H-pyran-2-carboxylate  (cytosol)
   Genes: G-15292 or G-17654

718. _RXN1G_285_Meis
   a trans-delta2-cis-delta9-C28:2-[acp] + Nicotinamide adenine dinucleotide - reduced + PROTON cy <=> a cis-delta9-C28:1-[acp] + Nicotinamide adenine dinucleotide  (cytosol)
   Genes: G185E-5668

719. _RXN1G_240_Meis
   a cis-delta9-3-oxo-C28:1-[acp] + Nicotinamide adenine dinucleotide phosphate - reduced + PROTON cy <=> a cis-delta9-3-hydroxyC28:1-[acp] + Nicotinamide adenine dinucleotide phosphate  (cytosol)
   Genes: G185E-5667

720. _RXN1G_266_Meis
   a cis-delta9-3-hydroxyC28:1-[acp] <=> a trans-delta2-cis-delta9-C28:2-[acp] + H2O  (cytosol)
   Genes: G185E-4778 or G185E-4777

721. _RXN1G_37_Meis
   a trans-delta2-cis-delta7-C26:2-[acp] + Nicotinamide adenine dinucleotide - reduced + PROTON cy <=> a cis-delta7-C26:1-[acp] + Nicotinamide adenine dinucleotide  (cytosol)
   Genes: G185E-5668

722. _RXN1G_364_Meis
   a cis-delta7-3-oxo-C26:1-[acp] + Nicotinamide adenine dinucleotide phosphate - reduced + PROTON cy <=> a cis-delta7-3-hydroxyC26:1-[acp] + Nicotinamide adenine dinucleotide phosphate  (cytosol)
   Genes: G185E-5667

723. _RXN1G_420_Meis
   a cis-delta7-3-hydroxyC26:1-[acp] <=> a trans-delta2-cis-delta7-C26:2-[acp] + H2O  (cytosol)
   Genes: G185E-4778 or G185E-4777

724. _RXN1G_171_Meis
   a trans-delta2-cis-delta5-C24:2-[acp] + Nicotinamide adenine dinucleotide - reduced + PROTON cy <=> a cis-delta5-C24:1-[acp] + Nicotinamide adenine dinucleotide  (cytosol)
   Genes: G185E-5668

725. _RXN1G_72_Meis
   a cis-delta5-3-oxo-C24:1-[acp] + Nicotinamide adenine dinucleotide phosphate - reduced + PROTON cy <=> a cis-delta5-3-hydroxyC24:1-[acp] + Nicotinamide adenine dinucleotide phosphate  (cytosol)
   Genes: G185E-5667

726. _RXN1G_27_Meis
   a cis-delta5-3-hydroxyC24:1-[acp] <=> a trans-delta2-cis-delta5-C24:2-[acp] + H2O  (cytosol)
   Genes: G185E-4778 or G185E-4777

727. _RXN1G_526_Meis
   a trans-tetracos-2-enoyl-[acp] + Nicotinamide adenine dinucleotide - reduced + PROTON cy <=> Lignoceroyl-ACPs + Nicotinamide adenine dinucleotide  (cytosol)
   Genes: G185E-6762

728. _RXN1G_508_Meis
   3-oxo-lignoceroyl-ACPs + Nicotinamide adenine dinucleotide phosphate - reduced + PROTON cy <=> R-3-hydroxylignoceroyl-ACPs + Nicotinamide adenine dinucleotide phosphate  (cytosol)
   Genes: G185E-6762

729. _RXN1G_517_Meis
   R-3-hydroxylignoceroyl-ACPs <=> a trans-tetracos-2-enoyl-[acp] + H2O  (cytosol)
   Genes: G185E-6762

730. _RXN1G_499_Meis
   Behenoyl-ACPs + Malonyl-CoA + PROTON cy <=> 3-oxo-lignoceroyl-ACPs + CO2 + Coenzyme A  (cytosol)
   Genes: G185E-6762

731. _RXN1G_488_Meis
   a trans-docos-2-enoyl-[acp] + Nicotinamide adenine dinucleotide - reduced + PROTON cy <=> Behenoyl-ACPs + Nicotinamide adenine dinucleotide  (cytosol)
   Genes: G185E-6762

732. _NICONUCADENYLYLTRAN_RXN_Meis
   Nicotinate D-ribonucleotide + ATP + PROTON cy <=> Deamino-NAD+ + Diphosphate  (cytosol)
   Genes: YGR010W or YLR328W or HS10701 or HS08173 or HS08953 or G6350

733. _NAD_SYNTH_NH3_RXN_Meis
   Ammonia + ATP + Deamino-NAD+ => PROTON cy + AMP + Diphosphate + Nicotinamide adenine dinucleotide  (cytosol)
   Genes: EG10663

734. _QUINOPRIBOTRANS_RXN_Meis
   2 PROTON cy + 5-Phospho-alpha-D-ribose 1-diphosphate + Quinolinate => CO2 + Nicotinate D-ribonucleotide + Diphosphate  (cytosol)
   Genes: YFR047C or G-9689 or G-9690 or AT2G01350 or HS02508 or EG11546

735. _DMBPPRIBOSYLTRANS_RXN_Meis
   Nicotinate D-ribonucleotide + 5,6-Dimethylbenzimidazole => N1-(5-Phospho-alpha-D-ribosyl)-5,6-dimethylbenzimidazole + Nicotinate + PROTON cy  (cytosol)
   Genes: G-10055 or G-10080 or G-44074 or G-44075

736. _NICOTINATEPRIBOSYLTRANS_RXN_Meis
   Nicotinate + 5-Phospho-alpha-D-ribose 1-diphosphate + ATP + H2O => Nicotinate D-ribonucleotide + Diphosphate + ADP + Phosphate  (cytosol)
   Genes: YOR209C or EG10742

737. _RIBOFLAVINSYNDEAM_RXN_Meis
   PROTON cy + H2O + 2,5-Diamino-6-(ribosylamino)-4-(3H)-pyrimidinone 5'-phosphate <=> 5-Amino-6-(5'-phosphoribosylamino)uracil + Ammonia  (cytosol)
   Genes: AT4G20960 or G-58287 or EG11321

738. _RIBOFLAVINSYNREDUC_RXN_Meis
   5-Amino-6-(5'-phosphoribosylamino)uracil + Nicotinamide adenine dinucleotide phosphate - reduced + PROTON cy <=> 5-Amino-6-(5'-phosphoribitylamino)uracil + Nicotinamide adenine dinucleotide phosphate  (cytosol)
   Genes: G-15493 or G-58287 or EG11321

739. _RIBOPHOSPHAT_RXN_Meis
   5-Amino-6-(5'-phosphoribitylamino)uracil + H2O => 4-(1-D-Ribitylamino)-5-aminouracil + Phosphate  (cytosol)
   Genes: BSU04040 or G6442 or EG11202

740. _LUMAZINESYN_RXN_Meis
   4-(1-D-Ribitylamino)-5-aminouracil + 3,4-dihydroxy-2-butanone 4-phosphate => 6,7-Dimethyl-8-(1-D-ribityl)lumazine + PROTON cy + Phosphate + 2 H2O  (cytosol)
   Genes: YOL143C or G-11173 or G-11176 or AT2G44050 or EG11322